One subsystem of Genome-scale model of Yarrowia lipolytica W29 (yhong075-sketch/iyali26_gem), a genome-scale metabolic model of Yarrowia lipolytica: 3 reactions and 7 genes.

1. Aldehyde dehydrogenase (hydroxy-hexadecanoate)
   H2O + NAD + omega-oxo-hexadecanoate -> H+_p+1 + NADH + Hexadecanedioate  (cytoplasm)
   Genes: YALI1_B02194g and YALI1_E18480g and COBRAProtein947 and YALI1_F31215g
   MetaNetX MNXR157416

2. Hexadecanoate hydroxylase, EC 1.6.2.4
   H+_p+1 + NADPH + oxygen + palmitate -> H2O + NADP(+)_C21H28N7O17P3 + omega-hydroxy-hexadecanoate  (cytoplasm)
   Genes: YALI1_F02132g and YALI1_D05474g

3. Fatty alcohol oxidase (hexadecanoate), EC 1.1.3.13
   oxygen + omega-hydroxy-hexadecanoate -> hydrogen peroxide + omega-oxo-hexadecanoate  (cytoplasm)
   Genes: YALI1_B18572g
   MetaNetX MNXR175276

Genes: YALI1_B02194g, YALI1_E18480g, COBRAProtein947, YALI1_F31215g, YALI1_F02132g, YALI1_D05474g, YALI1_B18572g

Subsystem: Dicarboxylic acid biosynthesis (C16DCA)